One subsystem of 2025-01-08_Scott_draft-model-from-KBase-MSP-gapfilled (C-CoMP-STC/GEM-mit1002), a genome-scale metabolic model of an organism or community that the file does not name: 19 reactions and 6 genes.
The model file names no subsystems; reactions are grouped by the subsystem or pathway that their identifiers have in BiGG, VMH, KEGG or MetaCyc, so a group may be only a fragment of its pathway.

- NAD + (S)-3-Hydroxyhexadecanoyl-CoA <=> NADH + H+ + 3-Oxopalmitoyl-CoA in the cytosol. (S)-3-Hydroxyhexadecanoyl-CoA:NAD+ oxidoreductase (EC 1.1.1.211, 1.1.1.35), encoded by 1248_gene and 1681_gene. Rhea 31162; KEGG R04737; MetaNetX MNXR100548.
- CoA + 3-Oxopalmitoyl-CoA => Acetyl-CoA + Myristoyl-CoA in the cytosol. myristoyl-CoA:acetylCoA C-myristoyltransferase (EC 2.3.1.16, 2.3.1.155), encoded by 1607_gene or (1682_gene and 1247_gene). Rhea 18163, 18164; KEGG R03991; MetaNetX MNXR95203.
- Acetyl-CoA + Hexanoyl-CoA <=> CoA + 3-Oxooctanoyl-CoA in the cytosol. Hexanoyl-CoA:acetyl-CoA C-acyltransferase (EC 2.3.1.16), encoded by 1607_gene or (1682_gene and 1247_gene). Rhea 31206; KEGG R04747; MetaNetX MNXR109092.
- NAD + (S)-Hydroxyoctanoyl-CoA <=> NADH + H+ + 3-Oxooctanoyl-CoA in the cytosol. (S)-Hydroxyoctanoyl-CoA:NAD+ oxidoreductase (EC 1.1.1.211, 1.1.1.35), encoded by 1248_gene and 1681_gene. Rhea 31198; KEGG R04745; MetaNetX MNXR100544.
- Acetyl-CoA + Octanoyl-CoA <=> CoA + 3-Oxodecanoyl-CoA in the cytosol. Octanoyl-CoA:acetyl-CoA C-acyltransferase (EC 2.3.1.16), encoded by 1607_gene or (1682_gene and 1247_gene). Rhea 31090; KEGG R03778; MetaNetX MNXR95198.
- NAD + (S)-Hydroxydecanoyl-CoA <=> NADH + H+ + 3-Oxodecanoyl-CoA in the cytosol. (S)-Hydroxydecanoyl-CoA:NAD+ oxidoreductase (EC 1.1.1.211, 1.1.1.35), encoded by 1248_gene and 1681_gene. Rhea 31190; KEGG R04743; MetaNetX MNXR100545.
- Acetyl-CoA + Decanoyl-CoA <=> CoA + 3-Oxododecanoyl-CoA in the cytosol. Decanoyl-CoA:acetyl-CoA C-acyltransferase (EC 2.3.1.16), encoded by 1607_gene or (1682_gene and 1247_gene). Rhea 31186; KEGG R04742; MetaNetX MNXR95200.
- NAD + (S)-3-Hydroxydodecanoyl-CoA <=> NADH + H+ + 3-Oxododecanoyl-CoA in the cytosol. (S)-3-Hydroxydodecanoyl-CoA:NAD+ oxidoreductase (EC 1.1.1.211, 1.1.1.35), encoded by 1248_gene and 1681_gene. Rhea 31182; KEGG R04741; MetaNetX MNXR100546.
- Acetyl-CoA + Butyryl-CoA <=> CoA + 3-Oxohexanoyl-CoA in the cytosol. butanoyl-CoA:acetyl-CoA C-butanoyltransferase (EC 2.3.1.16, 2.3.1.9), encoded by 1607_gene or (1682_gene and 1247_gene) or 1682_gene. Rhea 31114; KEGG R01177; MetaNetX MNXR95196.
- NAD + (S)-Hydroxyhexanoyl-CoA <=> NADH + H+ + 3-Oxohexanoyl-CoA in the cytosol. (S)-Hydroxyhexanoyl-CoA:NAD+ oxidoreductase (EC 1.1.1.211, 1.1.1.35), encoded by 1248_gene and 1681_gene. Rhea 31146; KEGG R04748; MetaNetX MNXR100543.
- (S)-Hydroxydecanoyl-CoA <=> H2O + (2E)-Decenoyl-CoA in the cytosol. (S)-Hydroxydecanoyl-CoA hydro-lyase (EC 4.2.1.17, 4.2.1.74), encoded by 1248_gene and 1681_gene. Rhea 31194; KEGG R04744; MetaNetX MNXR97889.
- (S)-3-Hydroxydodecanoyl-CoA <=> H2O + (2E)-Dodecenoyl-CoA in the cytosol. (S)-3-Hydroxydodecanoyl-CoA hydro-lyase (EC 4.2.1.17, 4.2.1.74), encoded by 1248_gene and 1681_gene. Rhea 31078; KEGG R04170; MetaNetX MNXR97890.
- NAD + (S)-3-Hydroxytetradecanoyl-CoA <=> NADH + H+ + 3-Oxotetradecanoyl-CoA in the cytosol. (S)-3-Hydroxytetradecanoyl-CoA:NAD+ oxidoreductase (EC 1.1.1.211, 1.1.1.35), encoded by 1248_gene and 1681_gene. Rhea 31170; KEGG R04739; MetaNetX MNXR100547.
- CoA + 3-Oxotetradecanoyl-CoA => Acetyl-CoA + Lauroyl-CoA in the cytosol. Lauroyl-CoA:acetyl-CoA C-acyltransferase (EC 2.3.1.16), encoded by 1607_gene or (1682_gene and 1247_gene). Rhea 31094; KEGG R03858; MetaNetX MNXR95201.
- (S)-3-Hydroxyhexadecanoyl-CoA <=> H2O + (2E)-Hexadecenoyl-CoA in the cytosol. (S)-3-Hydroxyhexadecanoyl-CoA hydro-lyase (EC 4.2.1.17, 4.2.1.74), encoded by 1248_gene and 1681_gene. Rhea 31166; KEGG R04738; MetaNetX MNXR97892.
- (S)-Hydroxyoctanoyl-CoA <=> H2O + (2E)-Octenoyl-CoA in the cytosol. (S)-Hydroxyoctanoyl-CoA hydro-lyase (EC 4.2.1.17, 4.2.1.74), encoded by 1248_gene and 1681_gene. Rhea 31202; KEGG R04746; MetaNetX MNXR97888.
- H2O + Palmitoyl-CoA => CoA + H+ + Palmitate in the cytosol. Palmitoyl-CoA hydrolase (EC 3.1.2.22, 3.1.2.2), encoded by 1938_gene. Rhea 16648; KEGG R01274; MetaNetX MNXR99131.
- (S)-3-Hydroxytetradecanoyl-CoA <=> H2O + (2E)-Tetradecenoyl-CoA in the cytosol. (S)-3-Hydroxytetradecanoyl-CoA hydro-lyase (EC 4.2.1.17, 4.2.1.74), encoded by 1248_gene and 1681_gene. Rhea 31174; KEGG R04740; MetaNetX MNXR97891.
- (S)-Hydroxyhexanoyl-CoA <=> H2O + (2E)-Hexenoyl-CoA in the cytosol. (S)-Hydroxyhexanoyl-CoA hydro-lyase (EC 4.2.1.17, 4.2.1.-, 4.2.1.74), encoded by 1248_gene and 1681_gene. Rhea 30550; KEGG R04749; MetaNetX MNXR97886.

Subsystem: Fatty acid elongation